Pathway: Biosynthesis of unsaturated fatty acids - Bradyrhizobium sp. BWA-3-5
KEGG pathway brab01040
Organism: Bradyrhizobium sp. BWA-3-5 (Prokaryotes > Bacteria > Alphaproteobacteria > Bradyrhizobium)
Projected from a reference pathway through KEGG orthologs, so not all of it need apply to this organism.
Only part of this genome's gene assignments is listed here.
Class: Metabolism > Lipid metabolism

Reactions
Palmitoyl-CoA => Hexadecanoic acid. Palmitoyl-CoA + H2O <=> CoA + Hexadecanoic acid (R01274, EC 3.1.2.20). Catalysed by acyl-CoA thioesterase II: tesB (RX331_01145).
